Riboflavin metabolism - Ralstonia pseudosolanacearum RS 476
KEGG pathway rpu00740
Organism: Ralstonia pseudosolanacearum RS 476 (Prokaryotes > Bacteria > Betaproteobacteria > Ralstonia)
The steps and any description are KEGG's general ones. This genome's genes are matched to them by orthology.
Only part of this genome's gene assignments is listed here.
Class: Metabolism > Metabolism of cofactors and vitamins

## Riboflavin biosynthesis, plants and bacteria, GTP => riboflavin/FMN/FAD (module M00125, partly present)
(1) GTP => 2,5-Diamino-6-(5-phospho-D-ribosylamino)pyrimidin-4(3H)-one. GTP + 4 H2O <=> Formate + 2,5-Diamino-6-(5-phospho-D-ribosylamino)pyrimidin-4(3H)-one + 2 Orthophosphate (R00425, EC 3.5.4.25). Catalysed by 3,4-dihydroxy 2-butanone 4-phosphate synthase / GTP cyclohydrolase II: ribB (CDC45_03695).
(2) 2,5-Diamino-6-(5-phospho-D-ribosylamino)pyrimidin-4(3H)-one => 5-Amino-6-(5'-phosphoribosylamino)uracil. 2,5-Diamino-6-(5-phospho-D-ribosylamino)pyrimidin-4(3H)-one + H2O <=> 5-Amino-6-(5'-phosphoribosylamino)uracil + Ammonia (R03459, EC 3.5.4.26). Catalysed by diaminohydroxyphosphoribosylaminopyrimidine deaminase / 5-amino-6-(5-phosphoribosylamino)uracil reductase: ribD (CDC45_03705).
(3) 5-Amino-6-(5'-phosphoribosylamino)uracil => 5-Amino-6-(5'-phospho-D-ribitylamino)uracil. 5-Amino-6-(5'-phospho-D-ribitylamino)uracil + NADP+ <=> 5-Amino-6-(5'-phosphoribosylamino)uracil + NADPH + H+ (R03458, EC 1.1.1.193). Catalysed by diaminohydroxyphosphoribosylaminopyrimidine deaminase / 5-amino-6-(5-phosphoribosylamino)uracil reductase: ribD.
(4) 5-Amino-6-(5'-phospho-D-ribitylamino)uracil => 5-Amino-6-(1-D-ribitylamino)uracil. Reaction R07280.
(5) New starting compound: D-Ribulose 5-phosphate => L-3,4-Dihydroxybutan-2-one 4-phosphate. D-Ribulose 5-phosphate <=> L-3,4-Dihydroxybutan-2-one 4-phosphate + Formate (R07281, EC 4.1.99.12). Catalysed by 3,4-dihydroxy 2-butanone 4-phosphate synthase: ribB (CDC45_23610); 3,4-dihydroxy 2-butanone 4-phosphate synthase / GTP cyclohydrolase II: ribB.
(6) 5-Amino-6-(1-D-ribitylamino)uracil + L-3,4-Dihydroxybutan-2-one 4-phosphate => 6,7-Dimethyl-8-(D-ribityl)lumazine. 5-Amino-6-(1-D-ribitylamino)uracil + L-3,4-Dihydroxybutan-2-one 4-phosphate <=> 6,7-Dimethyl-8-(D-ribityl)lumazine + 2 H2O + Orthophosphate (R04457, EC 2.5.1.78). Catalysed by 6,7-dimethyl-8-ribityllumazine synthase: CDC45_03690.
(7) 6,7-Dimethyl-8-(D-ribityl)lumazine => Riboflavin. 2 6,7-Dimethyl-8-(D-ribityl)lumazine <=> Riboflavin + 5-Amino-6-(1-D-ribitylamino)uracil (R00066, EC 2.5.1.9). Catalysed by riboflavin synthase: CDC45_03700.
(8) Riboflavin => FMN. ATP + Riboflavin <=> ADP + FMN (R00549, EC 2.7.1.26). Catalysed by riboflavin kinase / FMN adenylyltransferase: ribF (CDC45_12510).
(9) FMN => FAD. ATP + FMN <=> Diphosphate + FAD (R00161, EC 2.7.7.2). Catalysed by riboflavin kinase / FMN adenylyltransferase: ribF.

## Further reactions
  Reduced FMN => Dimethylbenzimidazole. Reduced FMN + Oxygen <=> Dimethylbenzimidazole + D-Erythrose 4-phosphate + H2O (R09083, EC 1.13.11.79). Catalysed by 5,6-dimethylbenzimidazole synthase: bluB (CDC45_20685).
  Dimethylallyl phosphate + Reduced FMN => Prenylated FMNH2. Dimethylallyl phosphate + Reduced FMN <=> Prenylated FMNH2 + Orthophosphate (R11225, EC 2.5.1.129). Catalysed by flavin prenyltransferase: CDC45_14815.
  FMN => Reduced FMN. Reduced FMN + NADP+ <=> FMN + NADPH + H+ (R05706, EC 1.5.1.38). Catalysed by FMN reductase: ssuE (CDC45_06890).
  Dimethylallyl diphosphate => Dimethylallyl phosphate. Dimethylallyl diphosphate + H2O <=> Dimethylallyl phosphate + Orthophosphate (R12896, EC 3.6.1.-). Catalysed by ADP-ribose diphosphatase: CDC45_10450.
